One subsystem of AGORA2 Escherichia coli O91 H21 str B2F1, a genome-scale metabolic model of Escherichia coli O91 H21 str B2F1, version 2.01: 3 reactions.

- Cholate + NAD+ ⇌ 3alpha,12alpha-Dihydroxy-7-oxo-5beta-cholanate + H+ + NADH in the cytosol. 7-alpha-hydroxysteroid dehydrogenase, no gene assigned.
- Cholate [periplasm] + NAD+ [cytosol] ⇌ 3alpha,12alpha-Dihydroxy-7-oxo-5beta-cholanate [periplasm] + H+ [cytosol] + NADH [cytosol]. 7-alpha hydroxysteroid dehydrogenase, NAD+ dependent, cholate specific, periplasmatic, no gene assigned.
- chenodeoxycholate [periplasm] + NAD+ [cytosol] ⇌ 7-Dehydrochenodeoxycholate [periplasm] + H+ [cytosol] + NADH [cytosol]. 7-alpha hydroxysteroid dehydrogenase, NAD+ dependent, chenodeoxycholate specific, periplasmatic, no gene assigned.

Subsystem: Bile acid metabolism